Nitrogen metabolism in Anaerococcus prevotii
Subsystem of 33034.0 (lanl/friendlyNets), a genome-scale metabolic model of Anaerococcus prevotii. It holds 5 reactions and 3 genes.
The model file names no subsystems; reactions are grouped by the subsystem or pathway that their identifiers have in BiGG, VMH, KEGG or MetaCyc, so a group may be only a fragment of its pathway.

- H2O + NAD + NH3 <-> Hydroxylamine + NADH + 2 H+ in the cytosol. ammonia:NAD+ oxidoreductase (EC 1.7.1.10, 1.7.99.1), encoded by SUU93825.1.
- 6 Cytochrome c3+ + 2 H2O + NH3 <-> 6 Cytochrome c2+ + 8 H+ + Nitrite in the cytosol. ammonia:ferricytochrome-c oxidoreductase (EC 1.7.2.2), encoded by SUU94134.1.
- Nitrite + 3 NADH + 5 H+ -> 2 H2O + 3 NAD + NH3 in the cytosol. ammonium-hydroxide:NADP+ oxidoreductase (EC 1.6.6.-, 1.7.1.15, 1.7.1.4), encoded by SUU95193.1.
- 3 NADPH + 5 H+ + Nitrite -> 2 H2O + 3 NADP + NH3 in the cytosol. Nitrite reductase (NAD(P)H) (EC 1.7.1.4), encoded by SUU95193.1.
- Carbamate + 2 H+ -> CO2 + NH3 in the cytosol. carbamate hydro-lyase (EC 3.5.1.110, 4.2.1.104), no gene assigned.